modelKMX_PHO (edkerk/pcSecYeastSpecies): Transport (part 10 of 101)
Organism: an organism or community that the file does not name
21476 reactions and 269 genes.
The model file names no subsystems; reactions are grouped by the subsystem or pathway that their identifiers have in BiGG, VMH, KEGG or MetaCyc, so a group may be only a fragment of its pathway.

- 4 H2O[endoplasmic reticulum] + KLMA_40070_GPI_G6_G1M9 [endoplasmic reticulum] → 4 D-glucose[endoplasmic reticulum] + KLMA_40070_GPI_G6_M9 [endoplasmic reticulum]. KLMA_40070_GPI_G6_ERNG_FLIII_NG_Rot2p_complex ER Glycan trimming III, no gene assigned.
- 4 H2O[endoplasmic reticulum] + KLMA_40070_GPI_G6_M9 [endoplasmic reticulum] → 4 D-mannose [endoplasmic reticulum] + KLMA_40070_GPI_G6_M8 [endoplasmic reticulum]. KLMA_40070_GPI_G6_ERNG_FLIV_NG_Mns1p_complex ER demanosylation I, no gene assigned.
- H2O[endoplasmic reticulum] + GTP [endoplasmic reticulum] + KLMA_40070_GPI_G6_M8 [endoplasmic reticulum] → H+[endoplasmic reticulum] + GDP [endoplasmic reticulum] + phosphate [endoplasmic reticulum] + KLMA_40070_GPI_G6_M8_GPI_G1_COP [endoplasmic reticulum]. KLMA_40070_GPI_G6_M8_COPII_GPI_ERGL1C_sec_Sec12p_Sar1p_Sec23p_Sec24p_Emp24p_Erp1p_Erp2p_Erv25p_Bos1p_Bet1p_complex Pre budding complex forming for GPI-anchored proteins, no gene assigned.
- KLMA_40070_GPI_G6_M8_GPI_G1_COP [endoplasmic reticulum] → KLMA 40070 GPI G6 M8 GPI G2 COP [cytoplasm]. KLMA_40070_GPI_G6_M8_COPII_GPI_ERGLB_Sec13p_Sec31p_Sec16p_Sed4p_Sec5p_Sec17p COPII formation, no gene assigned.
- H2O [cytoplasm] + GTP [cytoplasm] + KLMA 40070 GPI G6 M8 GPI G2 COP [cytoplasm] → H+ [cytoplasm] + phosphate [cytoplasm] + GDP [cytoplasm] + KLMA 40070 GPI G6 M8[Golgi] [Golgi]. KLMA_40070_GPI_G6_M8_COPII_GPI_ERGLB_Ypt1p_Uso1p_bug1p_Bet3p_Bet5p_Trs20p_Trs23p_Trs31p_Trs33p COPII fusion, no gene assigned.
- 12 H2O[endoplasmic reticulum] + 12 ATP [endoplasmic reticulum] + KLMA_40070_GPI_G6_M9 [endoplasmic reticulum] → 12 H+[endoplasmic reticulum] + 12 phosphate [endoplasmic reticulum] + 12 ADP [endoplasmic reticulum] + KLMA_40070_GPI_G6_M9_misf [endoplasmic reticulum]. KLMA 40070 GPI G6 M9 ERAD misfold sec Kar2p complex, no gene assigned.
- 150 H2O[endoplasmic reticulum] + 150 ATP [endoplasmic reticulum] + KLMA_20690_GPI_G6_OG_M1_M9_misf2 [endoplasmic reticulum] → 150 H+[endoplasmic reticulum] + 150 phosphate [endoplasmic reticulum] + 150 ADP [endoplasmic reticulum] + KLMA_20690_GPI_G6_OG_M1_M9_misfolding_acc [endoplasmic reticulum]. KLMA 20690 GPI G6 OG M1 M9 cycle accumulation sec acc kar2p complex, no gene assigned.
- 2 H2O[endoplasmic reticulum] + KLMA_20691_G3M9 [endoplasmic reticulum] → 2 D-glucose[endoplasmic reticulum] + KLMA_20691_G2M9 [endoplasmic reticulum]. KLMA_20691_ERNG_FLI_NG_Cwh41p_complex ER Glycan trimming I, no gene assigned.
- 2 H2O[endoplasmic reticulum] + KLMA_20691_G2M9 [endoplasmic reticulum] → 2 D-glucose[endoplasmic reticulum] + KLMA_20691_G1M9 [endoplasmic reticulum]. KLMA_20691_ERNG_FLII_NG_Rot2p_complex ER Glycan trimming II, no gene assigned.
- 2 H2O[endoplasmic reticulum] + KLMA_20691_G1M9 [endoplasmic reticulum] → 2 D-glucose[endoplasmic reticulum] + KLMA_20691_M9 [endoplasmic reticulum]. KLMA_20691_ERNG_FLIII_NG_Rot2p_complex ER Glycan trimming III, no gene assigned.
- 2 H2O[endoplasmic reticulum] + KLMA_20691_M9 [endoplasmic reticulum] → 2 D-mannose [endoplasmic reticulum] + KLMA_20691_M8 [endoplasmic reticulum]. KLMA_20691_ERNG_FLIV_NG_Mns1p_complex ER demanosylation I, no gene assigned.
- H2O[endoplasmic reticulum] + GTP [endoplasmic reticulum] + KLMA_20691_M8 [endoplasmic reticulum] → H+[endoplasmic reticulum] + GDP [endoplasmic reticulum] + phosphate [endoplasmic reticulum] + KLMA_20691_M8_COP_coated [endoplasmic reticulum]. KLMA_20691_M8_COPII_TransM_ERGL1B_sec_Sec12p_Sar1p_Sec23p_Sec24p_Bet1p_Bos1p_complex Pre budding complex forming for soluble proteins, no gene assigned.
- KLMA_20691_M8_COP_coated [endoplasmic reticulum] → KLMA 20691 M8 COP coated [cytoplasm]. KLMA_20691_M8_COPII_common_ERGLA_Sec12p_Sar1p_Sec23p_Sec24p_Erv29p COPII formation, no gene assigned.
- H2O [cytoplasm] + GTP [cytoplasm] + KLMA 20691 M8 COP coated [cytoplasm] → H+ [cytoplasm] + phosphate [cytoplasm] + GDP [cytoplasm] + KLMA 20691 M8[Golgi] [Golgi]. KLMA_20691_M8_COPII_common_ERGLA_Ypt1p_Uso1p_bug1p_Bet3p_Bet5p_Trs20p_Trs23p_Trs31p_Trs33p COPII fusion, no gene assigned.
- 17 H2O[endoplasmic reticulum] + 17 ATP [endoplasmic reticulum] + KLMA_20691_M9 [endoplasmic reticulum] → 17 H+[endoplasmic reticulum] + 17 phosphate [endoplasmic reticulum] + 17 ADP [endoplasmic reticulum] + KLMA_20691_M9_misf [endoplasmic reticulum]. KLMA 20691 M9 ERAD misfold sec Kar2p complex, no gene assigned.
- 2 H2O[endoplasmic reticulum] + KLMA_20691_M9_misf_G1 [endoplasmic reticulum] → 2 D-mannose [endoplasmic reticulum] + KLMA_20691_M9_misf_G2 [endoplasmic reticulum]. KLMA_20691_M9_ER demanosylation_s_ERAD3A_sec_Mns1p_complex, no gene assigned.
- 2 H2O[endoplasmic reticulum] + KLMA_20691_M9_misf_G2 [endoplasmic reticulum] → 2 D-mannose [endoplasmic reticulum] + KLMA_20691_M9_misf_G3 [endoplasmic reticulum]. KLMA_20691_M9_ERNG_FL_NG_Htm1p_Pdi1P complex ER demanosylation, no gene assigned.
- 170 H2O[endoplasmic reticulum] + 170 ATP [endoplasmic reticulum] + KLMA_20691_M9_misf2 [endoplasmic reticulum] → 170 H+[endoplasmic reticulum] + 170 phosphate [endoplasmic reticulum] + 170 ADP [endoplasmic reticulum] + KLMA_20691_M9_misfolding_acc [endoplasmic reticulum]. KLMA 20691 M9 cycle accumulation sec acc kar2p complex, no gene assigned.
- 11 H2O[endoplasmic reticulum] + 11 ATP [endoplasmic reticulum] + KLMA_20722 [endoplasmic reticulum] → 11 H+[endoplasmic reticulum] + 11 phosphate [endoplasmic reticulum] + 11 ADP [endoplasmic reticulum] + KLMA_20722_misf [endoplasmic reticulum]. KLMA 20722 ERAD misfold sec Kar2p complex, no gene assigned.
- 110 H2O[endoplasmic reticulum] + 110 ATP [endoplasmic reticulum] + KLMA_20722_misf2 [endoplasmic reticulum] → 110 H+[endoplasmic reticulum] + 110 phosphate [endoplasmic reticulum] + 110 ADP [endoplasmic reticulum] + KLMA_20722_misfolding_acc [endoplasmic reticulum]. KLMA 20722 cycle accumulation sec acc kar2p complex, no gene assigned.
- H2O[endoplasmic reticulum] + GTP [endoplasmic reticulum] + KLMA_20722 [endoplasmic reticulum] → H+[endoplasmic reticulum] + GDP [endoplasmic reticulum] + phosphate [endoplasmic reticulum] + KLMA_20722_COP_coated [endoplasmic reticulum]. KLMA_20722_COPII_TransM_ERGL1B_sec_Sec12p_Sar1p_Sec23p_Sec24p_Bet1p_Bos1p_complex Pre budding complex forming for soluble proteins, no gene assigned.
- KLMA_20722_COP_coated [endoplasmic reticulum] → KLMA 20722 COP coated [cytoplasm]. KLMA_20722_COPII_common_ERGLA_Sec12p_Sar1p_Sec23p_Sec24p_Erv29p COPII formation, no gene assigned.
- H2O [cytoplasm] + GTP [cytoplasm] + KLMA 20722 COP coated [cytoplasm] → H+ [cytoplasm] + phosphate [cytoplasm] + GDP [cytoplasm] + KLMA_20722[Golgi] [Golgi]. KLMA_20722_COPII_common_ERGLA_Ypt1p_Uso1p_bug1p_Bet3p_Bet5p_Trs20p_Trs23p_Trs31p_Trs33p COPII fusion, no gene assigned.
- 5 H2O[endoplasmic reticulum] + 5 ATP [endoplasmic reticulum] + KLMA_20731_OG_M1 [endoplasmic reticulum] → 5 H+[endoplasmic reticulum] + 5 phosphate [endoplasmic reticulum] + 5 ADP [endoplasmic reticulum] + KLMA_20731_OG_M1_misf [endoplasmic reticulum]. KLMA 20731 OG M1 ERAD misfold sec Kar2p complex, no gene assigned.
- 50 H2O[endoplasmic reticulum] + 50 ATP [endoplasmic reticulum] + KLMA_20731_OG_M1_misf2 [endoplasmic reticulum] → 50 H+[endoplasmic reticulum] + 50 phosphate [endoplasmic reticulum] + 50 ADP [endoplasmic reticulum] + KLMA_20731_OG_M1_misfolding_acc [endoplasmic reticulum]. KLMA 20731 OG M1 cycle accumulation sec acc kar2p complex, no gene assigned.
- H2O[endoplasmic reticulum] + GTP [endoplasmic reticulum] + KLMA_20731_OG_M1 [endoplasmic reticulum] → H+[endoplasmic reticulum] + GDP [endoplasmic reticulum] + phosphate [endoplasmic reticulum] + KLMA_20731_OG_M1_COP_coated [endoplasmic reticulum]. KLMA_20731_OG_M1_COPII_TransM_ERGL1B_sec_Sec12p_Sar1p_Sec23p_Sec24p_Bet1p_Bos1p_complex Pre budding complex forming for soluble proteins, no gene assigned.
- KLMA_20731_OG_M1_COP_coated [endoplasmic reticulum] → KLMA 20731 OG M1 COP coated [cytoplasm]. KLMA_20731_OG_M1_COPII_common_ERGLA_Sec12p_Sar1p_Sec23p_Sec24p_Erv29p COPII formation, no gene assigned.
- H2O [cytoplasm] + GTP [cytoplasm] + KLMA 20731 OG M1 COP coated [cytoplasm] → H+ [cytoplasm] + phosphate [cytoplasm] + GDP [cytoplasm] + KLMA 20731 OG M1[Golgi] [Golgi]. KLMA_20731_OG_M1_COPII_common_ERGLA_Ypt1p_Uso1p_bug1p_Bet3p_Bet5p_Trs20p_Trs23p_Trs31p_Trs33p COPII fusion, no gene assigned.
- 6 H2O[endoplasmic reticulum] + KLMA_20751_G3M9 [endoplasmic reticulum] → 6 D-glucose[endoplasmic reticulum] + KLMA_20751_G2M9 [endoplasmic reticulum]. KLMA_20751_ERNG_FLI_NG_Cwh41p_complex ER Glycan trimming I, no gene assigned.
- 6 H2O[endoplasmic reticulum] + KLMA_20751_G2M9 [endoplasmic reticulum] → 6 D-glucose[endoplasmic reticulum] + KLMA_20751_G1M9 [endoplasmic reticulum]. KLMA_20751_ERNG_FLII_NG_Rot2p_complex ER Glycan trimming II, no gene assigned.
- 6 H2O[endoplasmic reticulum] + KLMA_20751_G1M9 [endoplasmic reticulum] → 6 D-glucose[endoplasmic reticulum] + KLMA_20751_M9 [endoplasmic reticulum]. KLMA_20751_ERNG_FLIII_NG_Rot2p_complex ER Glycan trimming III, no gene assigned.
- 6 H2O[endoplasmic reticulum] + KLMA_20751_M9 [endoplasmic reticulum] → 6 D-mannose [endoplasmic reticulum] + KLMA_20751_M8 [endoplasmic reticulum]. KLMA_20751_ERNG_FLIV_NG_Mns1p_complex ER demanosylation I, no gene assigned.
- H2O[endoplasmic reticulum] + GTP [endoplasmic reticulum] + KLMA_20751_M8 [endoplasmic reticulum] → H+[endoplasmic reticulum] + GDP [endoplasmic reticulum] + phosphate [endoplasmic reticulum] + KLMA_20751_M8_COP_coated [endoplasmic reticulum]. KLMA_20751_M8_s_COPII_normal_ERGL1A_sec_Sec12p_Sar1p_Sec23p_Sec24p_Erv29p_Bet1p_Bos1p_complex Pre budding complex forming for soluble proteins, no gene assigned.
- KLMA_20751_M8_COP_coated [endoplasmic reticulum] → KLMA 20751 M8 COP coated [cytoplasm]. KLMA_20751_M8_COPII_common_ERGLA_Sec12p_Sar1p_Sec23p_Sec24p_Erv29p COPII formation, no gene assigned.
- H2O [cytoplasm] + GTP [cytoplasm] + KLMA 20751 M8 COP coated [cytoplasm] → H+ [cytoplasm] + phosphate [cytoplasm] + GDP [cytoplasm] + KLMA 20751 M8[Golgi] [Golgi]. KLMA_20751_M8_COPII_common_ERGLA_Ypt1p_Uso1p_bug1p_Bet3p_Bet5p_Trs20p_Trs23p_Trs31p_Trs33p COPII fusion, no gene assigned.
- 13 H2O[endoplasmic reticulum] + 13 ATP [endoplasmic reticulum] + KLMA_20751_M9 [endoplasmic reticulum] → 13 H+[endoplasmic reticulum] + 13 phosphate [endoplasmic reticulum] + 13 ADP [endoplasmic reticulum] + KLMA_20751_M9_misf [endoplasmic reticulum]. KLMA 20751 M9 ERAD misfold sec Kar2p complex, no gene assigned.
- 6 H2O[endoplasmic reticulum] + KLMA_20751_M9_misf_G1 [endoplasmic reticulum] → 6 D-mannose [endoplasmic reticulum] + KLMA_20751_M9_misf_G2 [endoplasmic reticulum]. KLMA_20751_M9_ER demanosylation_s_ERAD3A_sec_Mns1p_complex, no gene assigned.
- 6 H2O[endoplasmic reticulum] + KLMA_20751_M9_misf_G2 [endoplasmic reticulum] → 6 D-mannose [endoplasmic reticulum] + KLMA_20751_M9_misf_G3 [endoplasmic reticulum]. KLMA_20751_M9_ERNG_FL_NG_Htm1p_Pdi1P complex ER demanosylation, no gene assigned.
- 130 H2O[endoplasmic reticulum] + 130 ATP [endoplasmic reticulum] + KLMA_20751_M9_misf2 [endoplasmic reticulum] → 130 H+[endoplasmic reticulum] + 130 phosphate [endoplasmic reticulum] + 130 ADP [endoplasmic reticulum] + KLMA_20751_M9_misfolding_acc [endoplasmic reticulum]. KLMA 20751 M9 cycle accumulation sec acc kar2p complex, no gene assigned.
- 3 H2O[endoplasmic reticulum] + KLMA_20766_G3M9 [endoplasmic reticulum] → 3 D-glucose[endoplasmic reticulum] + KLMA_20766_G2M9 [endoplasmic reticulum]. KLMA_20766_ERNG_FLI_NG_Cwh41p_complex ER Glycan trimming I, no gene assigned.
- 3 H2O[endoplasmic reticulum] + KLMA_20766_G2M9 [endoplasmic reticulum] → 3 D-glucose[endoplasmic reticulum] + KLMA_20766_G1M9 [endoplasmic reticulum]. KLMA_20766_ERNG_FLII_NG_Rot2p_complex ER Glycan trimming II, no gene assigned.
- 3 H2O[endoplasmic reticulum] + KLMA_20766_G1M9 [endoplasmic reticulum] → 3 D-glucose[endoplasmic reticulum] + KLMA_20766_M9 [endoplasmic reticulum]. KLMA_20766_ERNG_FLIII_NG_Rot2p_complex ER Glycan trimming III, no gene assigned.
- 3 H2O[endoplasmic reticulum] + KLMA_20766_M9 [endoplasmic reticulum] → 3 D-mannose [endoplasmic reticulum] + KLMA_20766_M8 [endoplasmic reticulum]. KLMA_20766_ERNG_FLIV_NG_Mns1p_complex ER demanosylation I, no gene assigned.
- H2O[endoplasmic reticulum] + GTP [endoplasmic reticulum] + KLMA_20766_M8 [endoplasmic reticulum] → H+[endoplasmic reticulum] + GDP [endoplasmic reticulum] + phosphate [endoplasmic reticulum] + KLMA_20766_M8_COP_coated [endoplasmic reticulum]. KLMA_20766_M8_COPII_TransM_ERGL1B_sec_Sec12p_Sar1p_Sec23p_Sec24p_Bet1p_Bos1p_complex Pre budding complex forming for soluble proteins, no gene assigned.
- KLMA_20766_M8_COP_coated [endoplasmic reticulum] → KLMA 20766 M8 COP coated [cytoplasm]. KLMA_20766_M8_COPII_common_ERGLA_Sec12p_Sar1p_Sec23p_Sec24p_Erv29p COPII formation, no gene assigned.
- H2O [cytoplasm] + GTP [cytoplasm] + KLMA 20766 M8 COP coated [cytoplasm] → H+ [cytoplasm] + phosphate [cytoplasm] + GDP [cytoplasm] + KLMA 20766 M8[Golgi] [Golgi]. KLMA_20766_M8_COPII_common_ERGLA_Ypt1p_Uso1p_bug1p_Bet3p_Bet5p_Trs20p_Trs23p_Trs31p_Trs33p COPII fusion, no gene assigned.
- 12 H2O[endoplasmic reticulum] + 12 ATP [endoplasmic reticulum] + KLMA_20766_M9 [endoplasmic reticulum] → 12 H+[endoplasmic reticulum] + 12 phosphate [endoplasmic reticulum] + 12 ADP [endoplasmic reticulum] + KLMA_20766_M9_misf [endoplasmic reticulum]. KLMA 20766 M9 ERAD misfold sec Kar2p complex, no gene assigned.
- 3 H2O[endoplasmic reticulum] + KLMA_20766_M9_misf_G1 [endoplasmic reticulum] → 3 D-mannose [endoplasmic reticulum] + KLMA_20766_M9_misf_G2 [endoplasmic reticulum]. KLMA_20766_M9_ER demanosylation_s_ERAD3A_sec_Mns1p_complex, no gene assigned.
- 3 H2O[endoplasmic reticulum] + KLMA_20766_M9_misf_G2 [endoplasmic reticulum] → 3 D-mannose [endoplasmic reticulum] + KLMA_20766_M9_misf_G3 [endoplasmic reticulum]. KLMA_20766_M9_ERNG_FL_NG_Htm1p_Pdi1P complex ER demanosylation, no gene assigned.
- 120 H2O[endoplasmic reticulum] + 120 ATP [endoplasmic reticulum] + KLMA_20766_M9_misf2 [endoplasmic reticulum] → 120 H+[endoplasmic reticulum] + 120 phosphate [endoplasmic reticulum] + 120 ADP [endoplasmic reticulum] + KLMA_20766_M9_misfolding_acc [endoplasmic reticulum]. KLMA 20766 M9 cycle accumulation sec acc kar2p complex, no gene assigned.
- 2 H2O[endoplasmic reticulum] + KLMA_20779_OG_M1_G3M9 [endoplasmic reticulum] → 2 D-glucose[endoplasmic reticulum] + KLMA_20779_OG_M1_G2M9 [endoplasmic reticulum]. KLMA_20779_OG_M1_ERNG_FLI_NG_Cwh41p_complex ER Glycan trimming I, no gene assigned.
- 2 H2O[endoplasmic reticulum] + KLMA_20779_OG_M1_G2M9 [endoplasmic reticulum] → 2 D-glucose[endoplasmic reticulum] + KLMA_20779_OG_M1_G1M9 [endoplasmic reticulum]. KLMA_20779_OG_M1_ERNG_FLII_NG_Rot2p_complex ER Glycan trimming II, no gene assigned.
- 2 H2O[endoplasmic reticulum] + KLMA_20779_OG_M1_G1M9 [endoplasmic reticulum] → 2 D-glucose[endoplasmic reticulum] + KLMA_20779_OG_M1_M9 [endoplasmic reticulum]. KLMA_20779_OG_M1_ERNG_FLIII_NG_Rot2p_complex ER Glycan trimming III, no gene assigned.
- 2 H2O[endoplasmic reticulum] + KLMA_20779_OG_M1_M9 [endoplasmic reticulum] → 2 D-mannose [endoplasmic reticulum] + KLMA_20779_OG_M1_M8 [endoplasmic reticulum]. KLMA_20779_OG_M1_ERNG_FLIV_NG_Mns1p_complex ER demanosylation I, no gene assigned.
- H2O[endoplasmic reticulum] + GTP [endoplasmic reticulum] + KLMA_20779_OG_M1_M8 [endoplasmic reticulum] → H+[endoplasmic reticulum] + GDP [endoplasmic reticulum] + phosphate [endoplasmic reticulum] + KLMA_20779_OG_M1_M8_COP_coated [endoplasmic reticulum]. KLMA_20779_OG_M1_M8_s_COPII_normal_ERGL1A_sec_Sec12p_Sar1p_Sec23p_Sec24p_Erv29p_Bet1p_Bos1p_complex Pre budding complex forming for soluble proteins, no gene assigned.
- KLMA_20779_OG_M1_M8_COP_coated [endoplasmic reticulum] → KLMA 20779 OG M1 M8 COP coated [cytoplasm]. KLMA_20779_OG_M1_M8_COPII_common_ERGLA_Sec12p_Sar1p_Sec23p_Sec24p_Erv29p COPII formation, no gene assigned.
- H2O [cytoplasm] + GTP [cytoplasm] + KLMA 20779 OG M1 M8 COP coated [cytoplasm] → H+ [cytoplasm] + phosphate [cytoplasm] + GDP [cytoplasm] + KLMA 20779 OG M1 M8[Golgi] [Golgi]. KLMA_20779_OG_M1_M8_COPII_common_ERGLA_Ypt1p_Uso1p_bug1p_Bet3p_Bet5p_Trs20p_Trs23p_Trs31p_Trs33p COPII fusion, no gene assigned.
- 6 H2O[endoplasmic reticulum] + 6 ATP [endoplasmic reticulum] + KLMA_20779_OG_M1_M9 [endoplasmic reticulum] → 6 H+[endoplasmic reticulum] + 6 phosphate [endoplasmic reticulum] + 6 ADP [endoplasmic reticulum] + KLMA_20779_OG_M1_M9_misf [endoplasmic reticulum]. KLMA 20779 OG M1 M9 ERAD misfold sec Kar2p complex, no gene assigned.
- 2 H2O[endoplasmic reticulum] + KLMA_20779_OG_M1_M9_misf_G1 [endoplasmic reticulum] → 2 D-mannose [endoplasmic reticulum] + KLMA_20779_OG_M1_M9_misf_G2 [endoplasmic reticulum]. KLMA_20779_OG_M1_M9_ER demanosylation_s_ERAD3A_sec_Mns1p_complex, no gene assigned.
- 2 H2O[endoplasmic reticulum] + KLMA_20779_OG_M1_M9_misf_G2 [endoplasmic reticulum] → 2 D-mannose [endoplasmic reticulum] + KLMA_20779_OG_M1_M9_misf_G3 [endoplasmic reticulum]. KLMA_20779_OG_M1_M9_ERNG_FL_NG_Htm1p_Pdi1P complex ER demanosylation, no gene assigned.
- 60 H2O[endoplasmic reticulum] + 60 ATP [endoplasmic reticulum] + KLMA_20779_OG_M1_M9_misf2 [endoplasmic reticulum] → 60 H+[endoplasmic reticulum] + 60 phosphate [endoplasmic reticulum] + 60 ADP [endoplasmic reticulum] + KLMA_20779_OG_M1_M9_misfolding_acc [endoplasmic reticulum]. KLMA 20779 OG M1 M9 cycle accumulation sec acc kar2p complex, no gene assigned.
- 7 H2O[endoplasmic reticulum] + 7 ATP [endoplasmic reticulum] + KLMA_20795 [endoplasmic reticulum] → 7 H+[endoplasmic reticulum] + 7 phosphate [endoplasmic reticulum] + 7 ADP [endoplasmic reticulum] + KLMA_20795_misf [endoplasmic reticulum]. KLMA 20795 ERAD misfold sec Kar2p complex, no gene assigned.
- 70 H2O[endoplasmic reticulum] + 70 ATP [endoplasmic reticulum] + KLMA_20795_misf2 [endoplasmic reticulum] → 70 H+[endoplasmic reticulum] + 70 phosphate [endoplasmic reticulum] + 70 ADP [endoplasmic reticulum] + KLMA_20795_misfolding_acc [endoplasmic reticulum]. KLMA 20795 cycle accumulation sec acc kar2p complex, no gene assigned.
- H2O[endoplasmic reticulum] + GTP [endoplasmic reticulum] + KLMA_20795 [endoplasmic reticulum] → H+[endoplasmic reticulum] + GDP [endoplasmic reticulum] + phosphate [endoplasmic reticulum] + KLMA_20795_COP_coated [endoplasmic reticulum]. KLMA_20795_COPII_TransM_ERGL1B_sec_Sec12p_Sar1p_Sec23p_Sec24p_Bet1p_Bos1p_complex Pre budding complex forming for soluble proteins, no gene assigned.
- KLMA_20795_COP_coated [endoplasmic reticulum] → KLMA 20795 COP coated [cytoplasm]. KLMA_20795_COPII_common_ERGLA_Sec12p_Sar1p_Sec23p_Sec24p_Erv29p COPII formation, no gene assigned.
- H2O [cytoplasm] + GTP [cytoplasm] + KLMA 20795 COP coated [cytoplasm] → H+ [cytoplasm] + phosphate [cytoplasm] + GDP [cytoplasm] + KLMA_20795[Golgi] [Golgi]. KLMA_20795_COPII_common_ERGLA_Ypt1p_Uso1p_bug1p_Bet3p_Bet5p_Trs20p_Trs23p_Trs31p_Trs33p COPII fusion, no gene assigned.
- H2O[endoplasmic reticulum] + KLMA_20798_G3M9 [endoplasmic reticulum] → D-glucose[endoplasmic reticulum] + KLMA_20798_G2M9 [endoplasmic reticulum]. KLMA_20798_ERNG_FLI_NG_Cwh41p_complex ER Glycan trimming I, no gene assigned.
- H2O[endoplasmic reticulum] + KLMA_20798_G2M9 [endoplasmic reticulum] → D-glucose[endoplasmic reticulum] + KLMA_20798_G1M9 [endoplasmic reticulum]. KLMA_20798_ERNG_FLII_NG_Rot2p_complex ER Glycan trimming II, no gene assigned.
- H2O[endoplasmic reticulum] + KLMA_20798_G1M9 [endoplasmic reticulum] → D-glucose[endoplasmic reticulum] + KLMA_20798_M9 [endoplasmic reticulum]. KLMA_20798_ERNG_FLIII_NG_Rot2p_complex ER Glycan trimming III, no gene assigned.
- H2O[endoplasmic reticulum] + KLMA_20798_M9 [endoplasmic reticulum] → D-mannose [endoplasmic reticulum] + KLMA_20798_M8 [endoplasmic reticulum]. KLMA_20798_ERNG_FLIV_NG_Mns1p_complex ER demanosylation I, no gene assigned.
- H2O[endoplasmic reticulum] + GTP [endoplasmic reticulum] + KLMA_20798_M8 [endoplasmic reticulum] → H+[endoplasmic reticulum] + GDP [endoplasmic reticulum] + phosphate [endoplasmic reticulum] + KLMA_20798_M8_COP_coated [endoplasmic reticulum]. KLMA_20798_M8_COPII_TransM_ERGL1B_sec_Sec12p_Sar1p_Sec23p_Sec24p_Bet1p_Bos1p_complex Pre budding complex forming for soluble proteins, no gene assigned.
- KLMA_20798_M8_COP_coated [endoplasmic reticulum] → KLMA 20798 M8 COP coated [cytoplasm]. KLMA_20798_M8_COPII_common_ERGLA_Sec12p_Sar1p_Sec23p_Sec24p_Erv29p COPII formation, no gene assigned.
- H2O [cytoplasm] + GTP [cytoplasm] + KLMA 20798 M8 COP coated [cytoplasm] → H+ [cytoplasm] + phosphate [cytoplasm] + GDP [cytoplasm] + KLMA 20798 M8[Golgi] [Golgi]. KLMA_20798_M8_COPII_common_ERGLA_Ypt1p_Uso1p_bug1p_Bet3p_Bet5p_Trs20p_Trs23p_Trs31p_Trs33p COPII fusion, no gene assigned.
- 6 H2O[endoplasmic reticulum] + 6 ATP [endoplasmic reticulum] + KLMA_20798_M9 [endoplasmic reticulum] → 6 H+[endoplasmic reticulum] + 6 phosphate [endoplasmic reticulum] + 6 ADP [endoplasmic reticulum] + KLMA_20798_M9_misf [endoplasmic reticulum]. KLMA 20798 M9 ERAD misfold sec Kar2p complex, no gene assigned.
- 6-O-2-O-alpha-D-mannosyl-(1-2)-{alpha-D-mannosyl-2-O-((2-aminoethyl)phosphoryl)-(1-2)-alpha-D-mannosyl-(1-6)-2-O-((2-aminoethyl)phosphoryl)-alpha-D-mannosyl-(1-4)-alpha-D-glucosaminyl}-O-inositol-P-ceramide C (C26) [endoplasmic reticulum] + KLMA_40152 [endoplasmic reticulum] → H2O[endoplasmic reticulum] + KLMA_40152_GPI_G6 [endoplasmic reticulum]. KLMA_40152_GPI_GPI transfer using sugar and lipid dispatched from misfolded GPI protein_GPIR_complex, no gene assigned.
- 2 Glucose(3)Mannose(9)GlucoseNAc(2)-PP-dolichol [endoplasmic reticulum] + KLMA_40152_GPI_G6 [endoplasmic reticulum] → 2 dolichyl phosphate[endoplasmic reticulum] + KLMA_40152_GPI_G6_G3M9 [endoplasmic reticulum]. KLMA_40152_GPI_G6_ERNG_NG_OSTC_complex ER N-glycosylation, no gene assigned.
- 2 H2O[endoplasmic reticulum] + KLMA_40152_GPI_G6_G3M9 [endoplasmic reticulum] → 2 D-glucose[endoplasmic reticulum] + KLMA_40152_GPI_G6_G2M9 [endoplasmic reticulum]. KLMA_40152_GPI_G6_ERNG_FLI_NG_Cwh41p_complex ER Glycan trimming I, no gene assigned.
- 2 H2O[endoplasmic reticulum] + KLMA_40152_GPI_G6_G2M9 [endoplasmic reticulum] → 2 D-glucose[endoplasmic reticulum] + KLMA_40152_GPI_G6_G1M9 [endoplasmic reticulum]. KLMA_40152_GPI_G6_ERNG_FLII_NG_Rot2p_complex ER Glycan trimming II, no gene assigned.
- 2 H2O[endoplasmic reticulum] + KLMA_40152_GPI_G6_G1M9 [endoplasmic reticulum] → 2 D-glucose[endoplasmic reticulum] + KLMA_40152_GPI_G6_M9 [endoplasmic reticulum]. KLMA_40152_GPI_G6_ERNG_FLIII_NG_Rot2p_complex ER Glycan trimming III, no gene assigned.
- 2 H2O[endoplasmic reticulum] + KLMA_40152_GPI_G6_M9 [endoplasmic reticulum] → 2 D-mannose [endoplasmic reticulum] + KLMA_40152_GPI_G6_M8 [endoplasmic reticulum]. KLMA_40152_GPI_G6_ERNG_FLIV_NG_Mns1p_complex ER demanosylation I, no gene assigned.
- H2O[endoplasmic reticulum] + GTP [endoplasmic reticulum] + KLMA_40152_GPI_G6_M8 [endoplasmic reticulum] → H+[endoplasmic reticulum] + GDP [endoplasmic reticulum] + phosphate [endoplasmic reticulum] + KLMA_40152_GPI_G6_M8_GPI_G1_COP [endoplasmic reticulum]. KLMA_40152_GPI_G6_M8_COPII_GPI_ERGL1C_sec_Sec12p_Sar1p_Sec23p_Sec24p_Emp24p_Erp1p_Erp2p_Erv25p_Bos1p_Bet1p_complex Pre budding complex forming for GPI-anchored proteins, no gene assigned.
- KLMA_40152_GPI_G6_M8_GPI_G1_COP [endoplasmic reticulum] → KLMA 40152 GPI G6 M8 GPI G2 COP [cytoplasm]. KLMA_40152_GPI_G6_M8_COPII_GPI_ERGLB_Sec13p_Sec31p_Sec16p_Sed4p_Sec5p_Sec17p COPII formation, no gene assigned.
- H2O [cytoplasm] + GTP [cytoplasm] + KLMA 40152 GPI G6 M8 GPI G2 COP [cytoplasm] → H+ [cytoplasm] + phosphate [cytoplasm] + GDP [cytoplasm] + KLMA 40152 GPI G6 M8[Golgi] [Golgi]. KLMA_40152_GPI_G6_M8_COPII_GPI_ERGLB_Ypt1p_Uso1p_bug1p_Bet3p_Bet5p_Trs20p_Trs23p_Trs31p_Trs33p COPII fusion, no gene assigned.
- 6 H2O[endoplasmic reticulum] + 6 ATP [endoplasmic reticulum] + KLMA_40152_GPI_G6_M9 [endoplasmic reticulum] → 6 H+[endoplasmic reticulum] + 6 phosphate [endoplasmic reticulum] + 6 ADP [endoplasmic reticulum] + KLMA_40152_GPI_G6_M9_misf [endoplasmic reticulum]. KLMA 40152 GPI G6 M9 ERAD misfold sec Kar2p complex, no gene assigned.
- H2O[endoplasmic reticulum] + KLMA_20798_M9_misf_G1 [endoplasmic reticulum] → D-mannose [endoplasmic reticulum] + KLMA_20798_M9_misf_G2 [endoplasmic reticulum]. KLMA_20798_M9_ER demanosylation_s_ERAD3A_sec_Mns1p_complex, no gene assigned.
- H2O[endoplasmic reticulum] + KLMA_20798_M9_misf_G2 [endoplasmic reticulum] → D-mannose [endoplasmic reticulum] + KLMA_20798_M9_misf_G3 [endoplasmic reticulum]. KLMA_20798_M9_ERNG_FL_NG_Htm1p_Pdi1P complex ER demanosylation, no gene assigned.
- 60 H2O[endoplasmic reticulum] + 60 ATP [endoplasmic reticulum] + KLMA_20798_M9_misf2 [endoplasmic reticulum] → 60 H+[endoplasmic reticulum] + 60 phosphate [endoplasmic reticulum] + 60 ADP [endoplasmic reticulum] + KLMA_20798_M9_misfolding_acc [endoplasmic reticulum]. KLMA 20798 M9 cycle accumulation sec acc kar2p complex, no gene assigned.
- H2O[endoplasmic reticulum] + KLMA_20811_G3M9 [endoplasmic reticulum] → D-glucose[endoplasmic reticulum] + KLMA_20811_G2M9 [endoplasmic reticulum]. KLMA_20811_ERNG_FLI_NG_Cwh41p_complex ER Glycan trimming I, no gene assigned.
- H2O[endoplasmic reticulum] + KLMA_20811_G2M9 [endoplasmic reticulum] → D-glucose[endoplasmic reticulum] + KLMA_20811_G1M9 [endoplasmic reticulum]. KLMA_20811_ERNG_FLII_NG_Rot2p_complex ER Glycan trimming II, no gene assigned.
- H2O[endoplasmic reticulum] + KLMA_20811_G1M9 [endoplasmic reticulum] → D-glucose[endoplasmic reticulum] + KLMA_20811_M9 [endoplasmic reticulum]. KLMA_20811_ERNG_FLIII_NG_Rot2p_complex ER Glycan trimming III, no gene assigned.
- H2O[endoplasmic reticulum] + KLMA_20811_M9 [endoplasmic reticulum] → D-mannose [endoplasmic reticulum] + KLMA_20811_M8 [endoplasmic reticulum]. KLMA_20811_ERNG_FLIV_NG_Mns1p_complex ER demanosylation I, no gene assigned.
- H2O[endoplasmic reticulum] + GTP [endoplasmic reticulum] + KLMA_20811_M8 [endoplasmic reticulum] → H+[endoplasmic reticulum] + GDP [endoplasmic reticulum] + phosphate [endoplasmic reticulum] + KLMA_20811_M8_COP_coated [endoplasmic reticulum]. KLMA_20811_M8_s_COPII_normal_ERGL1A_sec_Sec12p_Sar1p_Sec23p_Sec24p_Erv29p_Bet1p_Bos1p_complex Pre budding complex forming for soluble proteins, no gene assigned.
- KLMA_20811_M8_COP_coated [endoplasmic reticulum] → KLMA 20811 M8 COP coated [cytoplasm]. KLMA_20811_M8_COPII_common_ERGLA_Sec12p_Sar1p_Sec23p_Sec24p_Erv29p COPII formation, no gene assigned.
- H2O [cytoplasm] + GTP [cytoplasm] + KLMA 20811 M8 COP coated [cytoplasm] → H+ [cytoplasm] + phosphate [cytoplasm] + GDP [cytoplasm] + KLMA 20811 M8[Golgi] [Golgi]. KLMA_20811_M8_COPII_common_ERGLA_Ypt1p_Uso1p_bug1p_Bet3p_Bet5p_Trs20p_Trs23p_Trs31p_Trs33p COPII fusion, no gene assigned.
- 11 H2O[endoplasmic reticulum] + 11 ATP [endoplasmic reticulum] + KLMA_20811_M9 [endoplasmic reticulum] → 11 H+[endoplasmic reticulum] + 11 phosphate [endoplasmic reticulum] + 11 ADP [endoplasmic reticulum] + KLMA_20811_M9_misf [endoplasmic reticulum]. KLMA 20811 M9 ERAD misfold sec Kar2p complex, no gene assigned.
- H2O[endoplasmic reticulum] + KLMA_20811_M9_misf_G1 [endoplasmic reticulum] → D-mannose [endoplasmic reticulum] + KLMA_20811_M9_misf_G2 [endoplasmic reticulum]. KLMA_20811_M9_ER demanosylation_s_ERAD3A_sec_Mns1p_complex, no gene assigned.
- H2O[endoplasmic reticulum] + KLMA_20811_M9_misf_G2 [endoplasmic reticulum] → D-mannose [endoplasmic reticulum] + KLMA_20811_M9_misf_G3 [endoplasmic reticulum]. KLMA_20811_M9_ERNG_FL_NG_Htm1p_Pdi1P complex ER demanosylation, no gene assigned.
- 110 H2O[endoplasmic reticulum] + 110 ATP [endoplasmic reticulum] + KLMA_20811_M9_misf2 [endoplasmic reticulum] → 110 H+[endoplasmic reticulum] + 110 phosphate [endoplasmic reticulum] + 110 ADP [endoplasmic reticulum] + KLMA_20811_M9_misfolding_acc [endoplasmic reticulum]. KLMA 20811 M9 cycle accumulation sec acc kar2p complex, no gene assigned.
- 4 H2O[endoplasmic reticulum] + KLMA_20826_OG_M1_G3M9 [endoplasmic reticulum] → 4 D-glucose[endoplasmic reticulum] + KLMA_20826_OG_M1_G2M9 [endoplasmic reticulum]. KLMA_20826_OG_M1_ERNG_FLI_NG_Cwh41p_complex ER Glycan trimming I, no gene assigned.
- 4 H2O[endoplasmic reticulum] + KLMA_20826_OG_M1_G2M9 [endoplasmic reticulum] → 4 D-glucose[endoplasmic reticulum] + KLMA_20826_OG_M1_G1M9 [endoplasmic reticulum]. KLMA_20826_OG_M1_ERNG_FLII_NG_Rot2p_complex ER Glycan trimming II, no gene assigned.
- 4 H2O[endoplasmic reticulum] + KLMA_20826_OG_M1_G1M9 [endoplasmic reticulum] → 4 D-glucose[endoplasmic reticulum] + KLMA_20826_OG_M1_M9 [endoplasmic reticulum]. KLMA_20826_OG_M1_ERNG_FLIII_NG_Rot2p_complex ER Glycan trimming III, no gene assigned.
- 4 H2O[endoplasmic reticulum] + KLMA_20826_OG_M1_M9 [endoplasmic reticulum] → 4 D-mannose [endoplasmic reticulum] + KLMA_20826_OG_M1_M8 [endoplasmic reticulum]. KLMA_20826_OG_M1_ERNG_FLIV_NG_Mns1p_complex ER demanosylation I, no gene assigned.
- H2O[endoplasmic reticulum] + GTP [endoplasmic reticulum] + KLMA_20826_OG_M1_M8 [endoplasmic reticulum] → H+[endoplasmic reticulum] + GDP [endoplasmic reticulum] + phosphate [endoplasmic reticulum] + KLMA_20826_OG_M1_M8_COP_coated [endoplasmic reticulum]. KLMA_20826_OG_M1_M8_COPII_TransM_ERGL1B_sec_Sec12p_Sar1p_Sec23p_Sec24p_Bet1p_Bos1p_complex Pre budding complex forming for soluble proteins, no gene assigned.
- KLMA_20826_OG_M1_M8_COP_coated [endoplasmic reticulum] → KLMA 20826 OG M1 M8 COP coated [cytoplasm]. KLMA_20826_OG_M1_M8_COPII_common_ERGLA_Sec12p_Sar1p_Sec23p_Sec24p_Erv29p COPII formation, no gene assigned.
- H2O [cytoplasm] + GTP [cytoplasm] + KLMA 20826 OG M1 M8 COP coated [cytoplasm] → H+ [cytoplasm] + phosphate [cytoplasm] + GDP [cytoplasm] + KLMA 20826 OG M1 M8[Golgi] [Golgi]. KLMA_20826_OG_M1_M8_COPII_common_ERGLA_Ypt1p_Uso1p_bug1p_Bet3p_Bet5p_Trs20p_Trs23p_Trs31p_Trs33p COPII fusion, no gene assigned.
- 13 H2O[endoplasmic reticulum] + 13 ATP [endoplasmic reticulum] + KLMA_20826_OG_M1_M9 [endoplasmic reticulum] → 13 H+[endoplasmic reticulum] + 13 phosphate [endoplasmic reticulum] + 13 ADP [endoplasmic reticulum] + KLMA_20826_OG_M1_M9_misf [endoplasmic reticulum]. KLMA 20826 OG M1 M9 ERAD misfold sec Kar2p complex, no gene assigned.
- 4 H2O[endoplasmic reticulum] + KLMA_20826_OG_M1_M9_misf_G1 [endoplasmic reticulum] → 4 D-mannose [endoplasmic reticulum] + KLMA_20826_OG_M1_M9_misf_G2 [endoplasmic reticulum]. KLMA_20826_OG_M1_M9_ER demanosylation_s_ERAD3A_sec_Mns1p_complex, no gene assigned.
- 4 H2O[endoplasmic reticulum] + KLMA_20826_OG_M1_M9_misf_G2 [endoplasmic reticulum] → 4 D-mannose [endoplasmic reticulum] + KLMA_20826_OG_M1_M9_misf_G3 [endoplasmic reticulum]. KLMA_20826_OG_M1_M9_ERNG_FL_NG_Htm1p_Pdi1P complex ER demanosylation, no gene assigned.
- 130 H2O[endoplasmic reticulum] + 130 ATP [endoplasmic reticulum] + KLMA_20826_OG_M1_M9_misf2 [endoplasmic reticulum] → 130 H+[endoplasmic reticulum] + 130 phosphate [endoplasmic reticulum] + 130 ADP [endoplasmic reticulum] + KLMA_20826_OG_M1_M9_misfolding_acc [endoplasmic reticulum]. KLMA 20826 OG M1 M9 cycle accumulation sec acc kar2p complex, no gene assigned.
- 11.775 H2O[endoplasmic reticulum] + 11.775 ATP [endoplasmic reticulum] + KLMA_20829 [endoplasmic reticulum] → 11.775 H+[endoplasmic reticulum] + 11.775 phosphate [endoplasmic reticulum] + 11.775 ADP [endoplasmic reticulum] + KLMA_20829_Kar2ATPcplx [endoplasmic reticulum]. KLMA_20829_DSB_PDI_BIP_NEFS_complex Formation of folding complex with Kar2ATP and disulfide bond formation, no gene assigned.
- 9 H2O[endoplasmic reticulum] + KLMA_20829_DSB_G3M9 [endoplasmic reticulum] → 9 D-glucose[endoplasmic reticulum] + KLMA_20829_DSB_G2M9 [endoplasmic reticulum]. KLMA_20829_DSB_ERNG_FLI_NG_Cwh41p_complex ER Glycan trimming I, no gene assigned.
- 9 H2O[endoplasmic reticulum] + KLMA_20829_DSB_G2M9 [endoplasmic reticulum] → 9 D-glucose[endoplasmic reticulum] + KLMA_20829_DSB_G1M9 [endoplasmic reticulum]. KLMA_20829_DSB_ERNG_FLII_NG_Rot2p_complex ER Glycan trimming II, no gene assigned.
- 9 H2O[endoplasmic reticulum] + KLMA_20829_DSB_G1M9 [endoplasmic reticulum] → 9 D-glucose[endoplasmic reticulum] + KLMA_20829_DSB_M9 [endoplasmic reticulum]. KLMA_20829_DSB_ERNG_FLIII_NG_Rot2p_complex ER Glycan trimming III, no gene assigned.
- 9 H2O[endoplasmic reticulum] + KLMA_20829_DSB_M9 [endoplasmic reticulum] → 9 D-mannose [endoplasmic reticulum] + KLMA_20829_DSB_M8 [endoplasmic reticulum]. KLMA_20829_DSB_ERNG_FLIV_NG_Mns1p_complex ER demanosylation I, no gene assigned.
- H2O[endoplasmic reticulum] + GTP [endoplasmic reticulum] + KLMA_20829_DSB_M8 [endoplasmic reticulum] → H+[endoplasmic reticulum] + GDP [endoplasmic reticulum] + phosphate [endoplasmic reticulum] + KLMA_20829_DSB_M8_COP_coated [endoplasmic reticulum]. KLMA_20829_DSB_M8_s_COPII_normal_ERGL1A_sec_Sec12p_Sar1p_Sec23p_Sec24p_Erv29p_Bet1p_Bos1p_complex Pre budding complex forming for soluble proteins, no gene assigned.
- KLMA_20829_DSB_M8_COP_coated [endoplasmic reticulum] → KLMA 20829 DSB M8 COP coated [cytoplasm]. KLMA_20829_DSB_M8_COPII_common_ERGLA_Sec12p_Sar1p_Sec23p_Sec24p_Erv29p COPII formation, no gene assigned.
- H2O [cytoplasm] + GTP [cytoplasm] + KLMA 20829 DSB M8 COP coated [cytoplasm] → H+ [cytoplasm] + phosphate [cytoplasm] + GDP [cytoplasm] + KLMA 20829 DSB M8[Golgi] [Golgi]. KLMA_20829_DSB_M8_COPII_common_ERGLA_Ypt1p_Uso1p_bug1p_Bet3p_Bet5p_Trs20p_Trs23p_Trs31p_Trs33p COPII fusion, no gene assigned.
- 12 H2O[endoplasmic reticulum] + 12 ATP [endoplasmic reticulum] + KLMA_20829_DSB_M9 [endoplasmic reticulum] → 12 H+[endoplasmic reticulum] + 12 phosphate [endoplasmic reticulum] + 12 ADP [endoplasmic reticulum] + KLMA_20829_DSB_M9_misf [endoplasmic reticulum]. KLMA 20829 DSB M9 ERAD misfold sec Kar2p complex, no gene assigned.
- 2 glutathione [endoplasmic reticulum] + KLMA_20829_DSB_M9_misf [endoplasmic reticulum] → 2 H+[endoplasmic reticulum] + glutathione disulfide [endoplasmic reticulum] + KLMA_20829_DSB_M9_misf_G1 [endoplasmic reticulum]. KLMA 20829 DSB M9 ERAD2A sec Pdi1p complex, no gene assigned.
- 9 H2O[endoplasmic reticulum] + KLMA_20829_DSB_M9_misf_G1 [endoplasmic reticulum] → 9 D-mannose [endoplasmic reticulum] + KLMA_20829_DSB_M9_misf_G2 [endoplasmic reticulum]. KLMA_20829_DSB_M9_ER demanosylation_s_ERAD3A_sec_Mns1p_complex, no gene assigned.
- 9 H2O[endoplasmic reticulum] + KLMA_20829_DSB_M9_misf_G2 [endoplasmic reticulum] → 9 D-mannose [endoplasmic reticulum] + KLMA_20829_DSB_M9_misf_G3 [endoplasmic reticulum]. KLMA_20829_DSB_M9_ERNG_FL_NG_Htm1p_Pdi1P complex ER demanosylation, no gene assigned.
- 10 oxygen[endoplasmic reticulum] + 20 glutathione [endoplasmic reticulum] + KLMA_20829_DSB_M9_misf [endoplasmic reticulum] → 10 glutathione disulfide [endoplasmic reticulum] + 10 hydrogen peroxide [endoplasmic reticulum] + KLMA_20829_DSB_M9_misf2 [endoplasmic reticulum]. KLMA 20829 DSB M9 cycle accumulation sec pdi1p ero1p complex, no gene assigned.
- 120 H2O[endoplasmic reticulum] + 120 ATP [endoplasmic reticulum] + KLMA_20829_DSB_M9_misf2 [endoplasmic reticulum] → 120 H+[endoplasmic reticulum] + 120 phosphate [endoplasmic reticulum] + 120 ADP [endoplasmic reticulum] + KLMA_20829_DSB_M9_misfolding_acc [endoplasmic reticulum]. KLMA 20829 DSB M9 cycle accumulation sec acc kar2p complex, no gene assigned.
- 15 H2O[endoplasmic reticulum] + 15 ATP [endoplasmic reticulum] + KLMA_20830 [endoplasmic reticulum] → 15 H+[endoplasmic reticulum] + 15 phosphate [endoplasmic reticulum] + 15 ADP [endoplasmic reticulum] + KLMA_20830_misf [endoplasmic reticulum]. KLMA 20830 ERAD misfold sec Kar2p complex, no gene assigned.
- 150 H2O[endoplasmic reticulum] + 150 ATP [endoplasmic reticulum] + KLMA_20830_misf2 [endoplasmic reticulum] → 150 H+[endoplasmic reticulum] + 150 phosphate [endoplasmic reticulum] + 150 ADP [endoplasmic reticulum] + KLMA_20830_misfolding_acc [endoplasmic reticulum]. KLMA 20830 cycle accumulation sec acc kar2p complex, no gene assigned.
- H2O[endoplasmic reticulum] + GTP [endoplasmic reticulum] + KLMA_20830 [endoplasmic reticulum] → H+[endoplasmic reticulum] + GDP [endoplasmic reticulum] + phosphate [endoplasmic reticulum] + KLMA_20830_COP_coated [endoplasmic reticulum]. KLMA_20830_COPII_TransM_ERGL1B_sec_Sec12p_Sar1p_Sec23p_Sec24p_Bet1p_Bos1p_complex Pre budding complex forming for soluble proteins, no gene assigned.
- KLMA_20830_COP_coated [endoplasmic reticulum] → KLMA 20830 COP coated [cytoplasm]. KLMA_20830_COPII_common_ERGLA_Sec12p_Sar1p_Sec23p_Sec24p_Erv29p COPII formation, no gene assigned.
- H2O [cytoplasm] + GTP [cytoplasm] + KLMA 20830 COP coated [cytoplasm] → H+ [cytoplasm] + phosphate [cytoplasm] + GDP [cytoplasm] + KLMA_20830[Golgi] [Golgi]. KLMA_20830_COPII_common_ERGLA_Ypt1p_Uso1p_bug1p_Bet3p_Bet5p_Trs20p_Trs23p_Trs31p_Trs33p COPII fusion, no gene assigned.
- 2 H2O[endoplasmic reticulum] + KLMA_20833_G3M9 [endoplasmic reticulum] → 2 D-glucose[endoplasmic reticulum] + KLMA_20833_G2M9 [endoplasmic reticulum]. KLMA_20833_ERNG_FLI_NG_Cwh41p_complex ER Glycan trimming I, no gene assigned.
- 2 H2O[endoplasmic reticulum] + KLMA_20833_G2M9 [endoplasmic reticulum] → 2 D-glucose[endoplasmic reticulum] + KLMA_20833_G1M9 [endoplasmic reticulum]. KLMA_20833_ERNG_FLII_NG_Rot2p_complex ER Glycan trimming II, no gene assigned.
- 2 H2O[endoplasmic reticulum] + KLMA_20833_G1M9 [endoplasmic reticulum] → 2 D-glucose[endoplasmic reticulum] + KLMA_20833_M9 [endoplasmic reticulum]. KLMA_20833_ERNG_FLIII_NG_Rot2p_complex ER Glycan trimming III, no gene assigned.
- 2 H2O[endoplasmic reticulum] + KLMA_20833_M9 [endoplasmic reticulum] → 2 D-mannose [endoplasmic reticulum] + KLMA_20833_M8 [endoplasmic reticulum]. KLMA_20833_ERNG_FLIV_NG_Mns1p_complex ER demanosylation I, no gene assigned.
- H2O[endoplasmic reticulum] + GTP [endoplasmic reticulum] + KLMA_20833_M8 [endoplasmic reticulum] → H+[endoplasmic reticulum] + GDP [endoplasmic reticulum] + phosphate [endoplasmic reticulum] + KLMA_20833_M8_COP_coated [endoplasmic reticulum]. KLMA_20833_M8_COPII_TransM_ERGL1B_sec_Sec12p_Sar1p_Sec23p_Sec24p_Bet1p_Bos1p_complex Pre budding complex forming for soluble proteins, no gene assigned.